Glutamicibacter_sp_S1_bc1_testmultiplegenomes (TheMEMOLab/SalmonMicrobialGenomeAtlas_SMGA): Terpenoid backbone biosynthesis
Organism: an organism or community that the file does not name
17 reactions and 8 genes.

1. 1-deoxy-D-xylulose 5-phosphate synthase (DXPS), EC 2.2.1.7
   Glyceraldehyde 3-phosphate + H+ + Pyruvate -> CO2 + 1-deoxy-D-xylulose 5-phosphate  (cytosol)
   Genes: Glutamicibacter_sp._S1_bc1__testmultiplegenomes.RAST.CDS.454

2. 1-deoxy-D-xylulose reductoisomerase, reversible (DXPRIr)
   1-deoxy-D-xylulose 5-phosphate + H+ + NADPH <-> 2-C-methyl-D-erythritol 4-phosphate + NADP+  (cytosol)
   Genes: Glutamicibacter_sp._S1_bc1__testmultiplegenomes.RAST.CDS.3056

3. 2-C-methyl-D-erythritol 4-phosphate cytidylyltransferase (MEPCT), EC 2.7.7.60
   2-C-methyl-D-erythritol 4-phosphate + CTP + H+ -> 4-(cytidine 5-diphospho)-2-C-methyl-D-erythritol + Diphosphate  (cytosol)
   Genes: Glutamicibacter_sp._S1_bc1__testmultiplegenomes.RAST.CDS.2520

4. 4-(cytidine 5-diphospho)-2-C-methyl-D-erythritol kinase (CDPMEK), EC 2.7.1.148
   4-(cytidine 5-diphospho)-2-C-methyl-D-erythritol + ATP -> 2-phospho-4-(cytidine 5-diphospho)-2-C-methyl-D-erythritol + ADP + H+  (cytosol)
   Genes: Glutamicibacter_sp._S1_bc1__testmultiplegenomes.RAST.CDS.2772

5. 2-C-methyl-D-erythritol 2,4-cyclodiphosphate synthase (MECDPS), EC 4.6.1.12
   2-phospho-4-(cytidine 5-diphospho)-2-C-methyl-D-erythritol -> 2-C-methyl-D-erythritol 2,4-cyclodiphosphate + CMP  (cytosol)
   Genes: Glutamicibacter_sp._S1_bc1__testmultiplegenomes.RAST.CDS.2520

6. 2C-methyl-D-erythritol 2,4 cyclodiphosphate dehydratase (MECDPDH2)
   2-C-methyl-D-erythritol 2,4-cyclodiphosphate + NADH -> 1-hydroxy-2-methyl-2-(E)-butenyl 4-diphosphate + H2O + NAD+  (cytosol)

7. 1-hydroxy-2-methyl-2-(E)-butenyl 4-diphosphate reductase (dmpp) (DMPPS), EC 1.17.1.2
   1-hydroxy-2-methyl-2-(E)-butenyl 4-diphosphate + H+ + NADH -> Dimethylallyl diphosphate + H2O + NAD+  (cytosol)
   Genes: Glutamicibacter_sp._S1_bc1__testmultiplegenomes.RAST.CDS.680

8. isopentenyl-diphosphateNAD(P)+ oxidoreductase (IPDPS2)
   1-hydroxy-2-methyl-2-(E)-butenyl 4-diphosphate + H+ + NADPH -> H2O + Isopentenyl diphosphate + NADP+  (cytosol)
   Genes: Glutamicibacter_sp._S1_bc1__testmultiplegenomes.RAST.CDS.680

9. geranylgeranyltranstransferase (GGTT), EC 2.5.1.81
   2-trans,6-trans,10-trans-geranylgeranyl diphosphate(3-) + Isopentenyl diphosphate -> all-trans-Pentaprenyl diphosphate + Diphosphate  (cytosol)
   Genes: Glutamicibacter_sp._S1_bc1__testmultiplegenomes.RAST.CDS.849

10. trans-pentaprenyltranstransferase (PPTT), EC 2.5.1.-
   Isopentenyl diphosphate + all-trans-Pentaprenyl diphosphate -> all-trans-Hexaprenyl diphosphate + Diphosphate  (cytosol)
   Genes: Glutamicibacter_sp._S1_bc1__testmultiplegenomes.RAST.CDS.849

11. trans-hexaprenyltranstransferase (HEXTT), EC 2.5.1.-
   all-trans-Hexaprenyl diphosphate + Isopentenyl diphosphate -> all-trans-Heptaprenyl diphosphate + Diphosphate  (cytosol)
   Genes: Glutamicibacter_sp._S1_bc1__testmultiplegenomes.RAST.CDS.849

12. all-trans-Heptaprenyltransferase (HETT)
   all-trans-Heptaprenyl diphosphate + Isopentenyl diphosphate -> all-trans-Octaprenyl diphosphate + Diphosphate  (cytosol)

13. All-trans-Octaprenyltransferase (OCTT)
   Isopentenyl diphosphate + all-trans-Octaprenyl diphosphate -> all-trans-Nonaprenyl diphosphate; solanesyl diphosphate + Diphosphate  (cytosol)
   Genes: Glutamicibacter_sp._S1_bc1__testmultiplegenomes.RAST.CDS.849

14. 1-Deoxy-D-xylulose kinase (DXYLK), EC 2.7.1
   ATP + 1-deoxy-D-xylulose -> ADP + 1-deoxy-D-xylulose 5-phosphate + H+  (cytosol)
   Genes: Glutamicibacter_sp._S1_bc1__testmultiplegenomes.RAST.CDS.2209

15. geranylgeranyltransferase (GGT)
   2 2-trans,6-trans,10-trans-geranylgeranyl diphosphate(3-) <-> Prephytoene diphosphate + Diphosphate  (cytosol)
   Genes: Glutamicibacter_sp._S1_bc1__testmultiplegenomes.RAST.CDS.3494

16. geranylgeranyltransferase (PPHTDK)
   Prephytoene diphosphate <-> Phytoene + Diphosphate  (cytosol)
   Genes: Glutamicibacter_sp._S1_bc1__testmultiplegenomes.RAST.CDS.3494

17. geranylgeranyltransferase (PPHTDT)
   Prephytoene diphosphate <-> 15-cis-Phytoene + Diphosphate  (cytosol)
   Genes: Glutamicibacter_sp._S1_bc1__testmultiplegenomes.RAST.CDS.3494

Genes: Glutamicibacter_sp._S1_bc1__testmultiplegenomes.RAST.CDS.2772, Glutamicibacter_sp._S1_bc1__testmultiplegenomes.RAST.CDS.680, Glutamicibacter_sp._S1_bc1__testmultiplegenomes.RAST.CDS.3056, Glutamicibacter_sp._S1_bc1__testmultiplegenomes.RAST.CDS.454, Glutamicibacter_sp._S1_bc1__testmultiplegenomes.RAST.CDS.2209, Glutamicibacter_sp._S1_bc1__testmultiplegenomes.RAST.CDS.3494, Glutamicibacter_sp._S1_bc1__testmultiplegenomes.RAST.CDS.849, Glutamicibacter_sp._S1_bc1__testmultiplegenomes.RAST.CDS.2520